One subsystem of AGORA2 Escherichia coli DEC12C, a genome-scale metabolic model of Escherichia coli DEC12C, version 2.01: 9 reactions and 9 genes.

1. 1-Phosphatidyl-1D-Myo-Inositol-3, 4-Bisphosphate 4-Phosphohydrolase, EC 3.1.3.66
   H2O + 1-phosphatidyl-1D-myo-inositol 3,4-bisphosphate(5-) -> 1-phosphatidyl-1D-myo-inositol 3-phosphate(3-) + phosphate  (cytosol)
   Genes: BC87_RS00755

2. Inositol-1, 4, 5-Trisphosphate 3-Kinase
   ATP + 1D-myo-inositol 1,4,5-trisphosphate(6-) -> ADP + H+ + 1D-myo-inositol 1,3,4,5-tetrakisphosphate(8-)  (cytosol)
   Genes: BC87_RS18370 or WP_000570563.1

3. Myo-Inositol 1-Phosphatase, EC 3.1.3.25
   H2O + 1D-myo-inositol 1-phosphate(2-) -> myo-inositol + phosphate  (cytosol)
   Genes: BC87_RS09720

4. Inositol-3, 4-Bisphosphate 4-Phosphatase, EC 3.1.3.66
   H2O + 1D-myo-Inositol 3,4-bisphosphate -> 1D-myo-inositol 3-phosphate(2-) + phosphate  (cytosol)
   Genes: BC87_RS00755

5. Myo-Inositol 3-Phosphatase, EC 3.1.3.25
   H2O + 1D-myo-inositol 3-phosphate(2-) -> myo-inositol + phosphate  (cytosol)
   Genes: BC87_RS09720

6. Myo-Inositol 4-Phosphatase, EC 3.1.3.25
   H2O + 1D-myo-inositol 4-phosphate(2-) -> myo-inositol + phosphate  (cytosol)
   Genes: BC87_RS09720

7. myo-Inositol-hexakisphosphate 6-phosphohydrolase
   H2O + myo-inositol hexakisphosphate(12-) <-> myo-inositol 1,3,4,5,6-pentakisphosphate(10-) + phosphate  (cytosol)
   Genes: BC87_RS00105 or WP_001132956.1

8. Phosphatidylinositol-3,4,5-trisphosphate 3-phosphohydrolase
   H2O + 1-phosphatidyl-1D-myo-inositol 3,4,5-trisphosphate(7-) <-> phosphatidylinositol 4,5-bisphosphate + phosphate  (cytosol)
   Genes: WP_000491501.1

9. ATP:1-phosphatidyl-1D-myo-inositol-4-phosphate 5-phosphotransferase
   ATP + 1-phosphatidyl-1D-myo-inositol 4-phosphate(3-) <-> ADP + H+ + phosphatidylinositol 4,5-bisphosphate  (cytosol)
   Genes: WP_000818618.1 or WP_000193393.1

Genes: BC87_RS00755, BC87_RS18370, WP_000570563.1, BC87_RS09720, BC87_RS00105, WP_001132956.1, WP_000491501.1, WP_000818618.1, WP_000193393.1

Subsystem: Inositol phosphate metabolism